Path2Models BMID000000140655: Tryptophan metabolism
Organism: Synechococcus sp. (strain CC9311)
7 reactions and 7 genes.
The model assigns no subsystems; reactions are grouped by the KEGG pathway of their KEGG reaction, so a group may be only a fragment of its pathway. Arrows are two-way because the pipeline did not curate directions.

1. 3-(indol-3-yl)pyruvate carboxy-lyase [(2-indol-3-yl)acetaldehyde-forming] (MNXR3106_i), EC 4.1.1.43, 4.1.1.74
   H(+) + 3-(indol-3-yl)pyruvate ⇌ CO(2) + indole-3-acetaldehyde  (intracellular)
   Genes: sync_1491 or MetaCyc_GIVP_1491_MONOMER

2. Indole-3-acetaldehyde:NAD+ oxidoreductase (MNXR654_i), EC 1.2.1.3
   H2O + indole-3-acetaldehyde + NAD(+) ⇌ 2 H(+) + NADH(2-) + indole-3-acetate  (intracellular)
   Genes: sync_0566 or sync_2080 or MetaCyc_GIVP_566_MONOMER

3. Indole-3-acetamide amidohydrolase (MNXR55042_i), EC 3.5.1.4
   H2O + indole-3-acetamide ⇌ NH4(+) + indole-3-acetate  (intracellular)
   Genes: MetaCyc_GIVP_1070_MONOMER

4. 3-Indoleacetonitrile aminohydrolase (MNXR3912_i), EC 3.5.5.1
   H(+) + indole-3-acetonitrile + 2 H2O ⇌ H(+) + NH4(+) + indole-3-acetate  (intracellular)
   Genes: MetaCyc_GIVP_1548_MONOMER

5. 5-Hydroxyindoleacetaldehyde:NAD+ oxidoreductase (MNXR275_i), EC 1.2.1.3
   2 H(+) + NADH(2-) + (5-hydroxyindol-3-yl)acetate ⇌ (5-hydroxyindol-3-yl)acetaldehyde + H2O + NAD(+)  (intracellular)
   Genes: sync_0566 or sync_2080 or MetaCyc_GIVP_566_MONOMER

6. 5-hydroxyindoleacetaldehyde:oxygen oxidoreductase (MNXR274_i), EC 1.2.3.1
   H(+) + (5-hydroxyindol-3-yl)acetate + hydrogen peroxide ⇌ (5-hydroxyindol-3-yl)acetaldehyde + H2O + dioxygen  (intracellular)
   Genes: sync_0566 or sync_2080

7. R04293 (MNXR4558_i)
   H2O + quinolinate(2-) ⇌ cis,cis-2-amino-3-(3-oxoprop-1-enyl)but-2-enedioate  (intracellular)